Pathway: Homologous recombination - Campylobacter jejuni 4031
KEGG pathway cjx03440
Organism: Campylobacter jejuni 4031 (Prokaryotes > Bacteria > Campylobacterota > Campylobacter)
The steps and any description are KEGG's general ones. This genome's genes are matched to them by orthology.
Only part of this genome's gene assignments is listed here.
Class: Genetic Information Processing > Replication and repair

Homologous recombination (HR) is essential for the accurate repair of DNA double-strand breaks (DSBs), potentially lethal lesions. HR takes place in the late S-G2 phase of the cell cycle and involves the generation of a single-stranded region of DNA, followed by strand invasion, formation of a Holliday junction, DNA synthesis using the intact strand as a template, branch migration and resolution. It is investigated that RecA/Rad51 family proteins play a central role. The breast cancer susceptibility protein Brca2 and the RecQ helicase BLM (Bloom syndrome mutated) are tumor suppressors that maintain genome integrity, at least in part, through HR.

Genes:
* BN867_12480: Polyribonucleotide nucleotidyltransferase [K00962; EC 2.7.7.8]
* BN867_16980: Crossover junction endodeoxyribonuclease RuvC [K01159; EC 3.1.21.10]
* BN867_05720: Replicative DNA helicase [K02314; EC 5.6.2.3]
* BN867_16070: DNA primase [K02316; EC 2.7.7.101]
* BN867_07340: DNA polymerase III alpha subunit [K02337; EC 2.7.7.7]
* BN867_00020: DNA polymerase III beta subunit [K02338; EC 2.7.7.7]
* BN867_06360: FIG00469794: hypothetical protein [K02340; EC 2.7.7.7]
* BN867_05930: DNA poymerase III subunit delta' [K02341; EC 2.7.7.7]
* BN867_04220: DEDDh 3'-5' exonuclease domain of the epsilon subunit of DNA polymerase III [K02342; EC 2.7.7.7]
* BN867_11540: DNA polymerase III subunits gamma and tau [K02343; EC 2.7.7.7]
* BN867_13480: Holliday junction DNA helicase RuvB [K03551; EC 5.6.2.4]
* BN867_14520: Helicase [K03582; EC 3.1.11.5]
* BN867_04340: ATP-dependent DNA helicase RecG [K03655; EC 5.6.2.4]
* BN867_07780: ATP-dependent DNA helicase UvrD/PcrA/Rep, epsilon proteobacterial type 1 [K03657; EC 5.6.2.4]
* BN867_10930: ATP-dependent DNA helicase UvrD/PcrA/Rep, epsilon proteobacterial type 2 [K03657; EC 5.6.2.4]
* BN867_06830: Helicase PriA essential for oriC/DnaA-independent DNA replication [K04066; EC 5.6.2.4]
